One subsystem of BbovisT2Bo (maureencarey/paradigm), a genome-scale metabolic model of an organism or community that the file does not name: 3 reactions and 1 gene.
The model file names no subsystems; reactions are grouped by the subsystem or pathway that their identifiers have in BiGG, VMH, KEGG or MetaCyc, so a group may be only a fragment of its pathway.

- Folate + H+ + NADH -> 7,8-Dihydrofolate + NAD+ in the cytosol. Dihydrofolate:NAD+ oxidoreductase (EC 1.5.1.3), encoded by BBOV_II000780-t26_1-p1.
- Folate + 2 H+ + 2 NADH -> 2 NAD+ + 5,6,7,8-Tetrahydrofolate in the cytosol. 5,6,7,8-Tetrahydrofolate:NAD+ oxidoreductase (EC 1.5.1.3), encoded by BBOV_II000780-t26_1-p1.
- Folate + 2 H+ + 2 NADPH -> 2 NADP+ + 5,6,7,8-Tetrahydrofolate in the cytosol. 5,6,7,8-Tetrahydrofolate:NADP+ oxidoreductase (EC 1.5.1.3), encoded by BBOV_II000780-t26_1-p1.

Subsystem: Folate biosynthesis